Vitamin B6 metabolism - Chryseobacterium sp. POL2
KEGG pathway chrp00750
Organism: Chryseobacterium sp. POL2 (Prokaryotes > Bacteria > Bacteroidota > Chryseobacterium)
Derived from the reference map by orthology, which does not show that the pathway is active here.
Only part of this genome's gene assignments is listed here.
Class: Metabolism > Metabolism of cofactors and vitamins

## Reactions
2-Oxo-3-hydroxy-4-phosphobutanoate <=> O-Phospho-4-hydroxy-L-threonine. O-Phospho-4-hydroxy-L-threonine + 2-Oxoglutarate <=> 2-Oxo-3-hydroxy-4-phosphobutanoate + L-Glutamate (R05085, EC 2.6.1.52). Catalysed by phosphoserine aminotransferase: serC (G6R40_14465).
Pyridoxine phosphate => Pyridoxal phosphate. Pyridoxine phosphate + Oxygen <=> Hydrogen peroxide + Pyridoxal phosphate (R00278, EC 1.4.3.5). Catalysed by pyridoxamine 5'-phosphate oxidase: pdxH (G6R40_06120).
Pyridoxine <=> Pyridoxal. Pyridoxine + Oxygen <=> Pyridoxal + Hydrogen peroxide (R01711, EC 1.4.3.5). Catalysed by pyridoxamine 5'-phosphate oxidase: pdxH.
Pyridoxamine phosphate => Pyridoxal phosphate. Pyridoxamine phosphate + H2O + Oxygen <=> Pyridoxal phosphate + Ammonia + Hydrogen peroxide (R00277, EC 1.4.3.5). Catalysed by pyridoxamine 5'-phosphate oxidase: pdxH.
Pyridoxamine <=> Pyridoxal. Pyridoxamine + H2O + Oxygen <=> Pyridoxal + Ammonia + Hydrogen peroxide (R01710, EC 1.4.3.5). Catalysed by pyridoxamine 5'-phosphate oxidase: pdxH.
